Ubiquinone and other terpenoid-quinone biosynthesis - Saccharolobus islandicus LAL14/1
KEGG pathway sic00130
Organism: Saccharolobus islandicus LAL14/1 (Prokaryotes > Archaea > Thermoproteota > Saccharolobus)
The steps and any description are KEGG's general ones. This genome's genes are matched to them by orthology.
Class: Metabolism > Metabolism of cofactors and vitamins

Ubiquinone (UQ), also called coenzyme Q, and plastoquinone (PQ) are electron carriers in oxidative phosphorylation and photosynthesis, respectively. The quinoid nucleus of ubiquinone is derived from the shikimate pathway; 4-hydroxybenzoate is directly formed from chorismate in bacteria, while it can be formed from either chorismate or tyrosine in yeast. The following biosynthesis of terpenoid moiety involves reactions of prenylation, decarboxylation, and three hydroxylations alternating with three methylations. The order of these reactions are somewhat different between bacteria and yeast. Phylloquinone (vitamin K1), menaquinone (vitamin K2), and tocopherol (vitamin E) are fat-soluble vitamins. Phylloquinone is a compound present in all photosynthetic plants serving as a cofactor for photosystem I-mediated electron transport. Menaquinone is an obligatory component of the electron-transfer pathway in bacteria.

## Reactions
- 4-Hydroxybenzoate + all-trans-Polyprenyl diphosphate => 4-Hydroxy-3-polyprenylbenzoate. all-trans-Polyprenyl diphosphate + 4-Hydroxybenzoate <=> 4-Hydroxy-3-polyprenylbenzoate + Diphosphate (R05000, EC 2.5.1.39). Catalysed by 4-hydroxybenzoate polyprenyltransferase: SiL_1853.
- 2-Methoxy-6-all-trans-polyprenyl-1,4-benzoquinol => 5-Methoxy-2-methyl-3-(all-trans-polyprenyl)benzene-1,4-diol. S-Adenosyl-L-methionine + 2-Methoxy-6-all-trans-polyprenyl-1,4-benzoquinol <=> S-Adenosyl-L-homocysteine + 5-Methoxy-2-methyl-3-(all-trans-polyprenyl)benzene-1,4-diol (R09737, EC 2.1.1.201). Catalysed by demethylmenaquinone methyltransferase / 2-methoxy-6-polyprenyl-1,4-benzoquinol methylase: SiL_0690.
- Demethylmenaquinol => Menaquinol. Demethylmenaquinol + S-Adenosyl-L-methionine <=> Menaquinol + S-Adenosyl-L-homocysteine (R09736, EC 2.1.1.163). Catalysed by demethylmenaquinone methyltransferase / 2-methoxy-6-polyprenyl-1,4-benzoquinol methylase: SiL_0690.
- 4-Hydroxy-3-polyprenylbenzoate => 2-Polyprenylphenol. 2-Polyprenylphenol + CO2 <=> 4-Hydroxy-3-polyprenylbenzoate (R04985, EC 4.1.1.98). Catalysed by 4-hydroxy-3-polyprenylbenzoate decarboxylase: SiL_1197; flavin prenyltransferase: SiL_1556.
- Phylloquinone => Phylloquinol. Phylloquinone + NADH + H+ <=> Phylloquinol + NAD+ (R03816, EC 1.6.5.2). Catalysed by NAD(P)H dehydrogenase (quinone): SiL_2064.
- Menaquinone => Menaquinol. Menaquinone + H+ + NADH <=> Menaquinol + NAD+ (R02964, EC 1.6.5.2). Catalysed by NAD(P)H dehydrogenase (quinone): SiL_2064.
- 2-Polyprenyl-6-methoxy-1,4-benzoquinone + S-Adenosyl-L-methionine <=> 2-Polyprenyl-3-methyl-6-methoxy-1,4-benzoquinone + S-Adenosyl-L-homocysteine (R08774). Catalysed by demethylmenaquinone methyltransferase / 2-methoxy-6-polyprenyl-1,4-benzoquinol methylase: SiL_0690.
